filtered-Reactions.tbl (DriesClose/Validation-PaRMMoSaHN): thiamine diphosphate biosynthesis IV (eukaryotes)
Organism: an organism or community that the file does not name
4 reactions and 1 gene.

- ATP + Thiamin → H+ + TPP + AMP in the cytosol. ATP:thiamine diphosphotransferase (EC 2.7.6.2), no gene assigned.
- TPP + ATP → ADP + Thiamin triphosphate in the cytosol. ATP:thiamine-diphosphate phosphotransferase (EC 2.7.6.2), no gene assigned.
- 4-Methyl-5--2-phosphoethyl-thiazole + 4-Amino-2-methyl-5-diphosphomethylpyrimidine → PPi + Thiamine phosphate in the cytosol. 2-methyl-4-amino-5-hydroxymethylpyrimidine-diphosphate:4-methyl-5-(2-phosphoethyl)-thiazole 2-methyl-4-aminopyridine-5-methenyltransferase (EC 2.5.1.3), encoded by EABAIN_06790.
- H+ + 4-Amino-2-methyl-5-diphosphomethylpyrimidine + 2-(2-Carboxy-4-methylthiazol-5-yl)ethyl phosphate → PPi + CO2 + Thiamine phosphate in the cytosol. thiamine-phosphate diphosphorylase (EC 2.5.1.3), encoded by EABAIN_06790.